Alanine, aspartate and glutamate metabolism in Blautia obeum
Subsystem of 40520.0 (lanl/friendlyNets), a genome-scale metabolic model of Blautia obeum. It holds 14 reactions and 24 genes.
The model file names no subsystems; reactions are grouped by the subsystem or pathway that their identifiers have in BiGG, VMH, KEGG or MetaCyc, so a group may be only a fragment of its pathway.

1. L-Aspartic acid:oxygen oxidoreductase (deaminating), EC 1.4.3.16, 1.4.3.2
   O2 + H2O + L-Aspartate -> NH3 + H2O2 + Oxaloacetate  (cytosol)
   Genes: WP_022380685.1 or WP_055059792.1

2. L-Aspartate:2-oxoglutarate aminotransferase, EC 2.6.1.1
   2-Oxoglutarate + L-Aspartate <-> L-Glutamate + Oxaloacetate  (cytosol)
   Genes: WP_055060067.1 or WP_055060067.1

3. L-Alanine:2-oxoglutarate aminotransferase, EC 2.6.1.2
   2-Oxoglutarate + L-Alanine <-> Pyruvate + L-Glutamate  (cytosol)
   Genes: WP_055058247.1

4. L-glutamine:D-fructose-6-phosphate isomerase (deaminating), EC 2.6.1.16
   L-Glutamine + D-fructose-6-phosphate <-> L-Glutamate + D-Glucosamine phosphate  (cytosol)
   Genes: WP_022381098.1

5. L-Glutamate:ammonia ligase (ADP-forming), EC 6.3.1.2
   ATP + NH3 + L-Glutamate -> ADP + Phosphate + L-Glutamine + H+  (cytosol)
   Genes: WP_055053715.1 or WP_022380145.1 or WP_008704905.1

6. L-aspartate:L-glutamine amido-ligase (AMP-forming), EC 6.3.5.4
   L-Glutamine + H2O + ATP + L-Aspartate -> L-Asparagine + PPi + AMP + L-Glutamate + 2 H+  (cytosol)
   Genes: WP_055059998.1 or WP_055060272.1

7. L-Glutamate:NADP+ oxidoreductase (deaminating), EC 1.4.1.3, 1.4.1.4
   H2O + NADP + L-Glutamate <-> NADPH + NH3 + 2-Oxoglutarate + H+  (cytosol)
   Genes: WP_008703526.1 or WP_008704919.1 or WP_055060728.1 or WP_008704920.1 or WP_055060777.1 or WP_055059318.1

8. L-Glutamate:NADP+ oxidoreductase (transaminating), EC 1.4.1.13
   NADP + 2 L-Glutamate <-> NADPH + 2-Oxoglutarate + L-Glutamine + H+  (cytosol)
   Genes: WP_008704919.1 and (WP_055060728.1 or WP_008704920.1 or WP_055060777.1 or WP_055059318.1)

9. L-Glutamine amidohydrolase, EC 3.5.1.2, 3.5.1.38, 6.3.5.4
   H2O + L-Glutamine -> NH3 + L-Glutamate  (cytosol)
   Genes: WP_008706090.1 or WP_055059811.1 or WP_055060184.1

10. L-Aspartate:ammonia ligase (AMP-forming), EC 6.3.1.1, 6.3.5.4
   ATP + NH3 + L-Aspartate -> PPi + AMP + 2 H+ + L-Asparagine  (cytosol)
   Genes: WP_008706487.1

11. Carbon-dioxide:ammonia ligase (ADP-forming,carbamate-phosphorylating), EC 6.3.4.16, 6.3.4.16-
   H2O + 2 ATP + CO2 + NH3 -> Carbamoylphosphate + 2 ADP + Phosphate + 3 H+  (cytosol)
   Genes: WP_008704921.1

12. L-Citrulline:L-aspartate ligase (AMP-forming), EC 6.3.4.5
   Citrulline + ATP + L-Aspartate -> PPi + AMP + 2 H+ + L-Argininosuccinate  (cytosol)
   Genes: WP_008706208.1

13. 2-(Nomega-L-arginino)succinate arginine-lyase (fumarate-forming), EC 4.3.2.1
   L-Argininosuccinate <-> L-Arginine + Fumarate  (cytosol)
   Genes: WP_055060051.1

14. L-Aspartate ammonia-lyase, EC 3.5.1.38, 4.3.1.1
   L-Aspartate <-> NH3 + Fumarate  (cytosol)
   Genes: WP_020435913.1

Genes: WP_022380685.1, WP_055059792.1, WP_055059998.1, WP_055060272.1, WP_055058247.1, WP_055060051.1, WP_008706487.1, WP_022381098.1, WP_055053715.1, WP_022380145.1, WP_008704905.1, WP_008704921.1, WP_008706090.1, WP_055059811.1, WP_055060184.1, WP_008703526.1, WP_008704919.1, WP_055060728.1, WP_008704920.1, WP_055060777.1, WP_055059318.1, WP_055060067.1, WP_008706208.1, WP_020435913.1